Steroid hormone biosynthesis in Listeria monocytogenes serotype 1/2a str. 08-6997
Subsystem of 1196184.3 (emmamglass/PATHGENN), a genome-scale metabolic model of Listeria monocytogenes serotype 1/2a str. 08-6997. It holds 3 reactions and 2 genes.
The model file names no subsystems; reactions are grouped by the subsystem or pathway that their identifiers have in BiGG, VMH, KEGG or MetaCyc, so a group may be only a fragment of its pathway.
Gene identifiers with a prefix, such as lla:L176238, appear to be sequence matches in KEGG and can belong to other species.

- 5alpha-Pregnane-3,20-dione + NADP <-> Progesterone + NADPH + H+ in the cytosol. 5alpha-pregnane-3,20-dione:NADP+ 5-oxidoreductase (EC 1.3.1.22, 1.3.1.30), encoded by lla:L176238.
- DOC + NADPH + H+ <-> Allopregnane-21-ol-3,20-dione + NADP in the cytosol. 5alpha-Dihydrodeoxycorticosterone:NADP+ 5-oxidoreductase (EC 1.3.1.30), encoded by lla:L176238.
- Estrone 3-sulfate + H2O -> Estrone + Sulfate + H+ in the cytosol. Estrone 3-sulfate sulfohydrolase (EC 3.1.6.1, 3.1.6.2), encoded by vir:X953_15095.